W292_S349.asm1 (Gibbons-Lab/2023_cdiff_venturelli): Folate Metabolism
Organism: an organism or community that the file does not name
9 reactions and 8 genes.
The model file names no subsystems; reactions are grouped by the subsystem or pathway that their identifiers have in BiGG, VMH, KEGG or MetaCyc, so a group may be only a fragment of its pathway.

- 5-Formiminotetrahydrofolate + 2 H+ => 5,10-Methenyltetrahydrofolate + Ammonium in the cytosol. Formimidoyltransferase cyclodeaminase reversible (EC 4.3.1.4), encoded by W292_S349_k141_8_153.
- H2O + 5,10-Methenyltetrahydrofolate <=> 10-Formyltetrahydrofolate + H+ in the cytosol. Methenyltetrahydrofolate cyclohydrolase (EC 1.5.1.15, 3.5.4.9), encoded by W292_S349_k141_8_153.
- 5,10-Methylenetetrahydrofolate + NADP+ <=> 5,10-Methenyltetrahydrofolate + NADPH in the cytosol. Methylenetetrahydrofolate dehydrogenase (NADP) (EC 1.5.1.5), encoded by W292_S349_k141_8_152.
- H2O + 5,10-Methenyltetrahydrofolate => 5-Formyltetrahydrofolate + H+ in the cytosol. Tetrahydrofolate aminomethyltransferase (EC 2.1.2.10), encoded by W292_S349_k141_59_60 or W292_S349_k141_80_14.
- 5-Formyltetrahydrofolate + ATP => ADP + 5,10-Methenyltetrahydrofolate + Phosphate in the cytosol. 5 formethyltetrahydrofolate cyclo ligase (EC 6.3.3.2), encoded by W292_S349_k141_45_42.
- ATP + Formate + 5,6,7,8-Tetrahydrofolate => 10-Formyltetrahydrofolate + ADP + Phosphate in the cytosol. Formate-tetrahydrofolate ligase (EC 6.3.4.3), encoded by W292_S349_k141_8_154.
- Glycolaldehyde + H2O + NAD+ => Glycolate + 2 H+ + NADH in the cytosol. Glycolaldehyde dehydrogenase (EC 1.2.1.21), encoded by W292_S349_k141_99_134.
- 5,10-Methylenetetrahydrofolate + NAD+ => 5,10-Methenyltetrahydrofolate + NADH in the cytosol. Methylenetetrahydrofolate dehydrogenase  NAD (EC 1.5.1.15), encoded by W292_S349_k141_8_152.
- 2 H+ + 5,10-Methylenetetrahydrofolate + NADH => 5-Methyltetrahydrofolate + NAD+ in the cytosol. 5,10-methylenetetrahydrofolate reductase (NADH) (EC 1.5.1.20), encoded by W292_S349_k141_8_150.